Carotenoid biosynthesis in an organism or community that the file does not name
Subsystem of target_model_Cluster32_terpene_nrps (kaist-sbml/gem), a genome-scale metabolic model of an organism or community that the file does not name. It holds 3 reactions and 2 genes.

- Diphosphate + 15-cis-Phytoene ⇌ Prephytoene in the cytoplasm. prephytoene diphosphate:geranylgeranyl-diphosphate geranylgeranyltransferase, encoded by SVEN_RS31945 or SVEN_RS31940.
- Prephytoene + Diphosphate ⇌ 2 Geranylgeranyl diphosphate in the cytoplasm. geranylgeranyl-diphosphate:geranylgeranyl-diphosphate geranylgeranyltransferase, encoded by SVEN_RS31945 or SVEN_RS31940.
- Diphosphate + all-trans-Phytoene ⇌ Prephytoene in the cytoplasm. prephytoene diphosphate:geranylgeranyl-diphosphate geranylgeranyltransferase, encoded by SVEN_RS31945 or SVEN_RS31940.